AGORA2 Staphylococcus aureus subsp aureus Mu50 omega: Terpenoid backbone biosynthesis
Organism: Staphylococcus aureus subsp aureus Mu50 omega
8 reactions and 5 genes.

1. 1-deoxy-D-xylulose 5-phosphate synthase, EC 4.1.3.37
   Glyceraldehyde 3-phosphate + proton + Pyruvate => Carbon dioxide + 1-deoxy-D-xylulose 5-phosphate  (cytosol)
   MetaNetX MNXR55306

2. geranylgeranyltranstransferase, EC 2.5.1.81
   2-trans,6-trans,10-trans-geranylgeranyl diphosphate(3-) + Isopentenyl diphosphate => all-trans-Pentaprenyl diphosphate + Diphosphate  (cytosol)
   Genes: C59_RS07885 or C59_RS07895
   MetaNetX MNXR71442

3. trans-pentaprenyltranstransferase, EC 2.5.1.90
   Isopentenyl diphosphate + all-trans-Pentaprenyl diphosphate => all-trans-Hexaprenyl diphosphate + Diphosphate  (cytosol)
   Genes: C59_RS07885 or C59_RS07895
   MetaNetX MNXR74519

4. trans-hexaprenyltranstransferase, EC 2.5.1.30
   all-trans-Hexaprenyl diphosphate + Isopentenyl diphosphate => all-trans-Heptaprenyl diphosphate + Diphosphate  (cytosol)
   Genes: C59_RS07895 and C59_RS07885
   MetaNetX MNXR69238

5. all-trans-Heptaprenyltransferase, EC 2.5.1.90
   all-trans-Heptaprenyl diphosphate + Isopentenyl diphosphate => all-trans-Octaprenyl diphosphate + Diphosphate  (cytosol)
   MetaNetX MNXR74518

6. 2-C-methyl-D-erythritol 4-phosphate cytidylyltransferase, EC 2.7.7.60
   2-C-methyl-D-erythritol 4-phosphate + CTP + proton => 4-(cytidine 5-diphospho)-2-C-methyl-D-erythritol + Diphosphate  (cytosol)
   Genes: C59_RS01305 or C59_RS01325
   MetaNetX MNXR69431

7. 4-(cytidine 5-diphospho)-2-C-methyl-D-erythritol kinase, EC 2.7.1.148
   4-(cytidine 5-diphospho)-2-C-methyl-D-erythritol + ATP => 2-phospho-4-(cytidine 5-diphospho)-2-C-methyl-D-erythritol + ADP + proton  (cytosol)
   Genes: C59_RS02610
   MetaNetX MNXR1102

8. prenyl transferase, EC 2.5.1.30
   Farnesyl diphosphate + 4 Isopentenyl diphosphate => all-trans-Heptaprenyl diphosphate + 4 Diphosphate  (cytosol)